De Novo Triacylglycerol Biosynthesis TG(a-25:0/a-17:0/18:0) (PW148672)

Organism: Mus musculus
Category: Metabolic
Propagated by homology from PW040081

Description
A triglyceride (TG, triacylglycerol, TAG, or triacylglyceride) is an ester derived from glycerol and three fatty acids. Triglycerides are the main constituents of body fat in humans and other animals, as well as vegetable fat. They are also present in the blood to enable the bidirectional transference of adipose fat and blood glucose from the liver, and are a major component of human skin oils. (Wikipedia) De novo biosynthesis of triglycerides is also known as the phosphatidic acid pathway, and it is mainly associated with the liver and adipose tissue. All membrane-localized enzymes are coloured dark green in the image. First, dihydroxyacetone phosphate (or glycerone phosphate) from glycolysis is used by the cytosolic enzyme glycerol-3-phosphate dehydrogenase [NAD(+)] to synthesize sn-glycerol 3-phosphate. Second, the mitochondrial outer membrane enzyme glycerol-3-phosphate acyltransferase esterifies an acyl-group to the sn-1 position of sn-glycerol 3-phosphate to form 1-acyl-sn-glycerol 3-phosphate (lysophosphatidic acid or LPA). The next three steps are localized to the endoplasmic reticulum membrane. The enzyme 1-acyl-sn-glycerol-3-phosphate acyltransferase converts LPA into phosphatidic acid (1,2-diacyl-sn-glycerol 3-phosphate) by esterifying an acyl-group to the sn-2 position of the glycerol backbone. Next, magnesium-dependent phosphatidate phosphatase catalyzes the conversion of phosphatidic acid into diacylglycerol. Last, the enzyme diacylglycerol O-acyltransferase synthesizes triacylglycerol from diacylglycerol and a fatty acyl-CoA.

Reactions among these elements
1. Dihydroxyacetone phosphate + NADH => Glycerol 3-phosphate + NAD; enzyme: Glycerol-3-phosphate dehydrogenase [NAD(+)], cytoplasmic (Gpd1)
2. Anteisopentacosanoyl-CoA + Glycerol 3-phosphate => Coenzyme A + LysoPA(a-25:0/0:0); enzyme: Glycerol-3-phosphate acyltransferase (Gpam)
3. LysoPA(a-25:0/0:0) + Anteisoheptadecanoyl-CoA => Coenzyme A + PA(a-25:0/a-17:0); enzyme: 1-Acyl-sn-glycerol-3-phosphate acyltransferase (Agpat2)
4. PA(a-25:0/a-17:0) + Water => DG(a-25:0/a-17:0/0:0) + Phosphate; enzyme: Phosphatidate phosphatase (Lpin1)
5. DG(a-25:0/a-17:0/0:0) + Stearoyl-CoA => TG(a-25:0/a-17:0/18:0) + Coenzyme A; enzyme: Diacylglycerol O-acyltransferase

Proteins
Glycerol-3-phosphate dehydrogenase [NAD(+)], cytoplasmic (Gpd1, P13707); Glycerol-3-phosphate dehydrogenase [NAD(+)], cytoplasmic (Gpd1, Q5DTS5); Glycerol-3-phosphate acyltransferase; 1-acyl-sn-glycerol-3-phosphate acyltransferase

Genes in the diagram
Gpam, Agpat1, Lpin1, Dgat1

Metabolites
Anteisoheptadecanoyl-CoA; Anteisopentacosanoyl-CoA; Coenzyme A; DG(a-25:0/a-17:0/0:0); Dihydroxyacetone phosphate; Glycerol 3-phosphate; Hydrogen Ion; LysoPA(a-25:0/0:0); NAD; NADH; PA(a-25:0/a-17:0); Phosphate; Stearoyl-CoA; TG(a-25:0/a-17:0/18:0); Water